One subsystem of bin_48 (msysbio/microbetag), a genome-scale metabolic model of an organism or community that the file does not name: 6 reactions and 2 genes.
The model file names no subsystems; reactions are grouped by the subsystem or pathway that their identifiers have in BiGG, VMH, KEGG or MetaCyc, so a group may be only a fragment of its pathway.

- Nicotinate + 0.5 O2 => 6-Hydroxynicotinate in the cytosol. Nicotinic acid 6 Hydroxylase, encoded by SCN18_26_2_15_R4_B_scaffold_34_47901_50165__ and SCN18_26_2_15_R4_B_scaffold_34_50162_50698__.
- 6-Hydroxynicotinate + 2 H+ + Nicotinamide adenine dinucleotide - reduced + O2 => CO2 + 2,5-Dihydroxypyridine + H2O + Nicotinamide adenine dinucleotide in the cytosol. 6 hydroxynicotinic acid monooxygenase (EC 1.14.13.114), no gene assigned.
- 2,5-Dihydroxypyridine + O2 => H+ + N-Formyl maleamic acid in the cytosol. 2 5 dihydroxypyridine dioxygenase (EC 1.13.11.9), no gene assigned.
- H2O + N-Formyl maleamic acid => Formate + H+ + Maleamate in the cytosol. N Formyl maleate deformylase (EC 3.5.1.106), no gene assigned.
- H2O + Maleamate => Maleate + Ammonium in the cytosol. Pyrazinamidase (EC 3.5.1.107), no gene assigned.
- Maleate <=> Fumarate in the cytosol. Maleate cis trans isomerase (EC 5.2.1.1), no gene assigned.

Subsystem: Aromatic Compounds Degradation, Nicotinic acid pathway